One subsystem of Path2Models BMID000000142809, a genome-scale metabolic model of Actinobacillus suis H91-0380: 4 reactions and 2 genes.
The model assigns no subsystems; reactions are grouped by the KEGG pathway of their KEGG reaction, so a group may be only a fragment of its pathway. Arrows are two-way because the pipeline did not curate directions.

1. D-glyceraldehyde-3-phosphate aldose-ketose-isomerase, EC 5.3.1.1
   glycerone phosphate <-> D-glyceraldehyde 3-phosphate  (intracellular)
   Genes: ASU2_07545
   KEGG R01015

2. 1D-myo-Inositol 3-phosphate phosphohydrolase, EC 3.1.3.25
   H2O + 1D-myo-inositol 3-phosphate(2-) <-> myo-inositol + phosphate  (intracellular)
   Genes: ASU2_06085
   KEGG R01187

3. 1D-myo-Inositol 4-phosphate phosphohydrolase, EC 3.1.3.25
   H2O + 1D-myo-inositol 4-phosphate(2-) <-> myo-inositol + phosphate  (intracellular)
   Genes: ASU2_06085
   KEGG R01186

4. 1D-myo-Inositol 1-phosphate phosphohydrolase, EC 3.1.3.25
   H2O + 1D-myo-inositol 1-phosphate(2-) <-> myo-inositol + phosphate  (intracellular)
   Genes: ASU2_06085
   KEGG R01185

Subsystem: Inositol phosphate metabolism